Arginine and proline metabolism in Saccharomyces cerevisiae S288C
Subsystem of The Consensus Genome-Scale Metabolic Model of Yeast (hongzhonglu/digital_cell_course), a genome-scale metabolic model of Saccharomyces cerevisiae S288C. It holds 27 reactions and 17 genes.

- H+ + S-adenosyl-L-methionine -> CO2 + S-adenosylmethioninamine in the cytoplasm. adenosylmethionine decarboxylase (EC 4.1.1.50), encoded by SPE2 [YOL052C]. PMID 3087344.
- putrescine + S-adenosylmethioninamine -> 5'-S-methyl-5'-thioadenosine + H+ + spermidine in the cytoplasm. spermidine synthase (EC 2.5.1.16), encoded by SPE3 [YPR069C].
- H2O [cytoplasm] + spermidine [cytoplasm] + ubiquinone-6 [mitochondrion] -> 4-aminobutanal [cytoplasm] + trimethylenediamine [cytoplasm] + ubiquinol-6 [mitochondrion]. deoxyhypusine synthase, cytosolic/mitochondrial (EC 2.5.1.46), encoded by DYS1 [YHR068W].
- 4-aminobutanal + H2O + NADP(+) <-> gamma-aminobutyrate + 2 H+ + NADPH in the cytoplasm. 4-Aminobutyraldehyde:NAD+ oxidoreductase (EC 1.2.1.3), encoded by HFD1 [YMR110C]. added after new annotation (PR #142)
- 4-aminobutanal + H2O + NAD -> gamma-aminobutyrate + 2 H+ + NADH in the cytoplasm. 4-aminobutanal:NAD+ 1-oxidoreductase; 4-aminobutyraldehyde:NAD+ oxidoreductase (EC 1.2.1.3), encoded by HFD1 [YMR110C]. added after new annotation (PR #142)
- S-adenosylmethioninamine + spermidine -> 5'-S-methyl-5'-thioadenosine + H+ + spermine in the cytoplasm. spermine synthase (EC 2.5.1.22), encoded by SPE4 [YLR146C].
- H2O + oxygen + spermine -> 3-aminopropanal + hydrogen peroxide + spermidine in the cytoplasm. poylamine oxidase (EC 1.5.3.17), encoded by FMS1 [YMR020W]. PMID 12670477.
- acetyl-CoA + spermidine -> CoA + H+ + N(1)-acetylspermidine in the cytoplasm. spermidine acetyltransferase, no gene assigned.
- acetyl-CoA + spermine -> CoA + H+ + N(1)-acetylspermine in the cytoplasm. diamine transaminase, encoded by PAA1 [YDR071C].
- 4-guanidinobutanamide + H2O -> 4-guanidinobutanoic acid + ammonium in the cytoplasm. amidase (EC 6.3.5.7), encoded by AMD2 [YDR242W] or HER2 [YMR293C].
- 4-aminobutanal + H2O + NAD -> gamma-aminobutyrate + 2 H+ + NADH in the mitochondrion. Aminobutyraldehyde dehydrogenase (EC 1.2.1.5), encoded by ALD4 [YOR374W].
- 1-pyrroline-3-hydroxy-5-carboxylic acid + 2 H2O + NAD <-> erythro-4-hydroxy-L-glutamic acid + H+ + NADH in the mitochondrion. L-1-pyrroline-3-hydroxy-5-carboxylate dehydrogenase (EC 1.2.1.88), encoded by PUT2 [YHR037W].
- H2O + L-4-hydroxyglutamic semialdehyde + NAD <-> erythro-4-hydroxy-L-glutamic acid + 2 H+ + NADH in the mitochondrion. L-4-hydroxyglutamate semialdehyde dehydrogenase (EC 1.2.1.88), encoded by PUT2 [YHR037W].
- 2-oxoglutarate + erythro-4-hydroxy-L-glutamic acid -> 4-hydroxy-2-oxoglutarate + L-glutamate in the cytoplasm. L-erythro-4-hydroxyglutamate:2-oxoglutarate aminotransferase (EC 2.6.1.1), encoded by AAT2 [YLR027C].
- ATP + L-glutamate -> ADP + L-gamma-glutamyl phosphate in the cytoplasm. glutamate 5-kinase (EC 2.7.2.11), encoded by PRO1 [YDR300C].
- H+ + L-gamma-glutamyl phosphate + NADPH -> L-glutamic 5-semialdehyde + NADP(+) + phosphate in the cytoplasm. glutamate-5-semialdehyde dehydrogenase (EC 1.2.1.41), encoded by PRO2 [YOR323C].
- L-glutamic 5-semialdehyde <-> 1-pyrroline-5-carboxylate + H+ + H2O in the cytoplasm. L-glutamate 5-semialdehyde dehydratase, no gene assigned.
- 1-pyrroline-5-carboxylate + 2 H+ + NADPH -> L-proline + NADP(+) in the cytoplasm. pyrroline-5-carboxylate reductase (EC 1.5.1.2), encoded by PRO3 [YER023W].
- 2-oxoglutarate + erythro-4-hydroxy-L-glutamic acid -> 4-hydroxy-2-oxoglutarate + L-glutamate in the peroxisome. L-erythro-4-hydroxyglutamate:2-oxoglutarate aminotransferase (EC 2.6.1.1), encoded by AAT2 [YLR027C].
- H+ + ornithine -> CO2 + putrescine in the cytoplasm. ornithine decarboxylase (EC 4.1.1.17), encoded by SPE1 [YKL184W].
- 2-oxoglutarate + ornithine -> L-glutamate + L-glutamic 5-semialdehyde in the cytoplasm. ornithine transaminase (EC 2.6.1.13), encoded by CAR2 [YLR438W].
- 1-pyrroline-3-hydroxy-5-carboxylic acid + H+ + H2O -> L-4-hydroxyglutamic semialdehyde in the mitochondrion. L-1-pyrroline-3-hydroxy-5-carboxylate spontaneous conversion to L-4-hydroxyglutamate semialdehyde, no gene assigned.
- H2O + NAD + N4-Acetylaminobutanal <-> 2 H+ + NADH + 4-Acetamidobutanoate in the cytoplasm. N4-Acetylaminobutanal:NAD+ oxidoreductase (EC 1.2.1.3), encoded by HFD1 [YMR110C]. added after new annotation (PR #142)
- N-phosphocreatine -> phosphate + creatinine in the cytoplasm. R07420, no gene assigned. added after the Biolog update (PR #149); seed:rxn05129;N-phosphocreatine_P Source
- ADP + H+ + N(omega)-phospho-L-arginine <-> ATP + L-arginine in the cytoplasm. ATP:L-arginine Nomega-phosphotransferase (EC 2.7.3.3), no gene assigned. added after the Biolog update (PR #149); rhea:22940;N(omega)-phospho-L-arginine_P Source
- 1-pyrroline-3-hydroxy-5-carboxylic acid + 2 H+ + NADPH -> NADP(+) + trans-4-hydroxy-L-proline in the cytoplasm. L-hydroxyproline reductase (NADP) (EC 1.5.1.2), encoded by PRO3 [YER023W].
- NAD + trans-4-hydroxy-L-proline <-> 1-pyrroline-3-hydroxy-5-carboxylic acid + 2 H+ + NADH in the cytoplasm. trans-4-hydroxy-L-proline dehydrogenase (EC 1.5.1.2), encoded by PRO3 [YER023W]. New rxns from databases curation (PR #304)